One subsystem of KBase model GCF_000204255.1, a genome-scale metabolic model of Chlamydia psittaci 6BC: 11 reactions and 6 genes.
The model file names no subsystems; reactions are grouped by the subsystem or pathway that their identifiers have in BiGG, VMH, KEGG or MetaCyc, so a group may be only a fragment of its pathway.

1. ATP:shikimate 3-phosphotransferase, EC 2.7.1.71
   ATP + Shikimate ⇌ ADP + H+ + 3-phosphoshikimate  (cytosol)
   Genes: G5O_RS08755

2. Phosphoenolpyruvate:3-phosphoshikimate 5-O-(1-carboxyvinyl)-transferase, EC 2.5.1.19
   Phosphoenolpyruvate + 3-phosphoshikimate ⇌ Phosphate + 5-O--1-Carboxyvinyl-3-phosphoshikimate  (cytosol)
   Genes: aroA

3. 5-O-(1-Carboxyvinyl)-3-phosphoshikimate phosphate-lyase (chorismate-forming), EC 4.2.3.5
   5-O--1-Carboxyvinyl-3-phosphoshikimate → Phosphate + Chorismate  (cytosol)
   Genes: aroC

4. chorismate pyruvate-lyase (amino-accepting; anthranilate-forming), EC 4.1.3.27
   NH3 + Chorismate → H2O + Pyruvate + H+ + Anthranilate  (cytosol)

5. Chorismate pyruvatemutase, EC 5.4.99.5
   Chorismate → Prephenate  (cytosol)

6. prephenate hydro-lyase (decarboxylating; phenylpyruvate-forming), EC 4.2.1.51, 4.2.1.91
   H+ + Prephenate → H2O + CO2 + Phenylpyruvate  (cytosol)

7. Prephenate:NAD+ oxidoreductase(decarboxylating), EC 1.3.1.12
   NAD + Prephenate → NADH + CO2 + p-hydroxyphenylpyruvate  (cytosol)

8. Shikimate:NADP+ 3-oxidoreductase, EC 1.1.1.25, 1.1.1.282
   NADP + Shikimate ⇌ NADPH + H+ + 3-Dehydroshikimate  (cytosol)
   Genes: G5O_RS08770

9. Phosphoenolpyruvate:D-erythrose-4-phosphate C-(1-carboxyvinyl)transferase (phosphate hydrolysing, 2-carboxy-2-oxoethyl-forming), EC 2.5.1.54, 4.1.2.15
   H2O + Phosphoenolpyruvate + D-Erythrose4-phosphate → Phosphate + DAHP  (cytosol)
   Genes: aroF

10. 2-Dehydro-3-deoxy-D-arabino-heptonate 7-phosphate phosphate-lyase (cyclyzing), EC 4.2.3.4
   DAHP → Phosphate + 5-Dehydroquinate  (cytosol)
   Genes: aroB

11. 3-Dehydroquinate hydro-lyase, EC 4.2.1.10
   5-Dehydroquinate → H2O + 3-Dehydroshikimate  (cytosol)
   Genes: G5O_RS08770

Subsystem: Phenylalanine, tyrosine and tryptophan biosynthesis